CA2 (SystemsBioinformatics/pub-data): genome-scale metabolic model of Pseudomonas putida KT2440
File CA2.mat in the GitHub repository SystemsBioinformatics/pub-data.

The model has 2108 reactions, 1398 metabolites and 1443 genes. Metabolites by compartment: cytosol 920, periplasm 266, extracellular space 212.
The model file names no subsystems; reactions are grouped by the subsystem or pathway that their identifiers have in BiGG, VMH, KEGG or MetaCyc, so a group may be only a fragment of its pathway.

Subsystems (reactions, genes):
- Transport, Inner Membrane: 205, 225
- Exchange and demand reactions: 205, 0
- Cofactor and Prosthetic Group Biosynthesis: 136, 145
- Glycerophospholipid metabolism: 123, 26
- Transport, Outer Membrane Porin: 118, 13
- Transport: 114, 138
- Cell Envelope Biosynthesis: 110, 62
- Nucleotide Salvage Pathway: 98, 75
- Alternate Carbon Metabolism: 96, 94
- Inorganic Ion Transport and Metabolism: 58, 72
- Membrane Lipid Metabolism: 57, 37
- Arginine and proline metabolism: 45, 54
- Transport, Outer Membrane: 44, 17
- Transport, extracellular: 44, 38
- Lipopolysaccharide Biosynthesis / Recycling: 42, 33
- Oxidative Phosphorylation: 36, 73
- Murein Recycling: 30, 23
- PHAs Metabolism: 24, 5
- Aromatic Compounds Degradation, B Ketoadipate pathway: 23, 26
- Purine and Pyrimidine Biosynthesis: 21, 21
- Valine, leucine, and isoleucine metabolism: 20, 21
- Methionine Metabolism: 20, 19
- Glycolysis / Gluconeogenesis: 20, 26
- Reactions with no subsystem: 20, 21
- Tyrosine, Tryptophan, and Phenylalanine Metabolism: 20, 32
- Lysine metabolism: 17, 14
- Histidine metabolism: 16, 18
- Cysteine Metabolism: 14, 22
- Threonine and Lysine Metabolism: 14, 22
- Fatty acid synthesis: 13, 5
- Pyruvate metabolism: 12, 18
- Citric Acid Cycle: 12, 22
- Pentose phosphate pathway: 12, 14
- Murein Biosynthesis: 12, 9
- Glycine and Serine Metabolism: 11, 24
- Nitrogen metabolism: 11, 12
- Alanine and Aspartate Metabolism: 10, 20
- Carbohydrates and related molecules: 8, 3
- Folate Metabolism: 8, 18
- Aromatic Compound degradation: 7, 5
- Vitamins and Cofactor Biosynthesis: 7, 5
- Valine, leucine and isoleucine degradation: 7, 5
- Phosphate and sulfur: 7, 1
- Glutamate metabolism: 7, 12
- Energy Metabolism: 6, 4
- Tyrosine metabolism: 5, 5
- 4 hydroxyphenylacetate catabolism: 5, 4
- Fatty Acid Metabolism: 5, 1
- Central Metabolism: 5, 8
- Putative Transporters: 5, 3
- Anaplerotic Reactions: 5, 5
- NAD Metabolism: 5, 3
- Sulfur metabolism: 4, 6
- Purine metabolism: 4, 2
- Methylglyoxal Metabolism: 4, 7
- Glycine, serine and threonine metabolism: 4, 4
- Amino Acid Metabolism: 4, 5
- Glyoxylate Metabolism: 4, 7
- Glyoxylate and dicarboxylate metabolism: 4, 8
- Glycolysis: 3, 4
- Fatty Acid Degradation: 3, 4
- Propanoate metabolism: 3, 5
- TCA cycle: 3, 4
- Redox Metabolism: 3, 3
- ATP-driven transport: 3, 11
- Respiratory chain: 3, 1
- Other Amino Acid Metabolism: 3, 6
- Folate biosynthesis: 3, 2
- Pyrimidine catabolism: 3, 2
- Fatty acid activation: 3, 1
- Membrane bioenergetics: 3, 3
- Glycine, serine, alanine, and threonine metabolism: 3, 2
- Amino acids and related molecules: 3, 0
- Lipids: 2, 4
- Nucleotides and nucleic acids: 2, 4
- Glycerolipid metabolism: 2, 3
- Alternate Carbon and Nitrogen source, Amines and Polyamines Metabolism: 2, 2
- Butanoate metabolism: 2, 3
- Transport, ABC system: 2, 11
- Pyrimidine metabolism: 2, 1
- Riboflavin metabolism: 2, 4
- Galactose metabolism: 2, 0
- Glutathione metabolism: 2, 4
- Oxidoreduction of electron transfer metabolites: 2, 2
- Biomass and maintenance functions: 2, 3
- Gluconeogenesis: 2, 2
- Respiration: 2, 2
- Benzoate degradation: 1, 4
- Urea cycle and metabolism of amino groups: 1, 1
- Aminosugars metabolism: 1, 0
- Alternate Carbon, Butanediol Metabolism: 1, 4
- Nucleotide Metabolism: 1, 0
- IMP Biosynthesis: 1, 2
- Cellulose Metabolism: 1, 0
- Phenylacetyl-CoA pathway: 1, 6
- Tetrahydrobiopterin: 1, 1
- Methane metabolism: 1, 9
- Iron uptake and metabolism: 1, 1
- Membrane Metabolism: 1, 0
- Terpenoid backbone biosynthesis: 1, 2
- Fatty acid elongation: 1, 2
- Channel-type facilitator: 1, 3
- Starch and sucrose metabolism: 1, 1
- Fructose and mannose metabolism: 1, 1
- Polyprenyl Metabolism: 1, 1
- Inositol phosphate metabolism: 1, 1
- Inositol Metabolism: 1, 0
- Wood Ljungadhl Pathway: 1, 1
- Other: 1, 0
- Nitrite metabolism: 1, 1
- ORN transport: 1, 2
- Aromatic Acid Breakdown: 1, 1
- Phenylalanine metabolism: 1, 9
- Homogentisate Pathway: 1, 1
- Vitamin B6 metabolism: 1, 0
- Nucleotides: 1, 2
- SUCC transport: 1, 1
- Photosynthesis: 1, 1
- Cofactor and Prosthetic Group Metabolism: 1, 4
- Thiamine metabolism: 1, 1
- Tryptophan metabolism: 1, 5
- UREA CYCLE: 1, 7

Biomass reaction Biomass reaction: 0.00022315 10-Formyltetrahydrofolate [cytosol] + 54.1613 ATP [cytosol] + 0.263337 L-Glutamate [cytosol] + 48.6343 H2O [cytosol] + 0.00183223 Nicotinamide adenine dinucleotide [cytosol] + 0.000576388 Coenzyme A [cytosol] + 0.000447301 Nicotinamide adenine dinucleotide phosphate [cytosol] + 0.01788 Phosphatidylethanolamine (dihexadecanoyl, n-C16:0) [cytosol] + 0.0541905 Phosphatidylethanolamine (dihexadec-9enoyl, n-C16:1) [cytosol] + 0.215241 GTP [cytosol] + 0.00022315 S-Adenosyl-L-methionine [cytosol] + 0.450835 L-Leucine [cytosol] + 0.241217 L-Aspartate [cytosol] + 0.00022315 Flavin adenine dinucleotide oxidized [cytosol] + 0.514035 L-Alanine [cytosol] + 0.00520851 Chloride [cytosol] + 0.00022315 Riboflavin [cytosol] + 0.263337 L-Glutamine [cytosol] + 0.0916417 L-Cysteine [cytosol] + 0.215937 L-Serine [cytosol] + 0.253858 L-Threonine [cytosol] + 0.0948018 L-Histidine [cytosol] + 0.00022315 Thiamine diphosphate [cytosol] + 0.133598 CTP [cytosol] + 0.0261836 DATP [cytosol] + 0.0270352 DGTP [cytosol] + 0.613051 Glycine [cytosol] + 0.15379 L-Methionine [cytosol] + 0.00022315 5,6,7,8-Tetrahydrofolate [cytosol] + 0.241217 L-Asparagine [cytosol] + 0.00022315 Pyridoxal 5'-phosphate [cytosol] + 0.295991 L-Arginine [cytosol] + 0.045977 Phosphatidylethanolamine (dihexadecanoyl, n-C16:0) [periplasm] + 0.000100067 Menaquinol 8 [cytosol] + 0.221204 L-Proline [cytosol] + 0.343392 L-Lysine [cytosol] + 0.00671952 Fe2+ [cytosol] + 0.18539 L-Phenylalanine [cytosol] + 0.00434092 Sulfate [cytosol] + 0.195325 Potassium [cytosol] + 0.290725 L-Isoleucine [cytosol] + 0.000709478 Cu2+ [cytosol] + 0.00520851 Calcium [cytosol] + 0.00868085 Magnesium [cytosol] + 0.000691466 Mn2+ [cytosol] + 0.000100067 Co2+ [cytosol] + 0.00034123 Zinc [cytosol] + 0.00781326 Fe3+ [cytosol] + 0.144201 UTP [cytosol] + 0.0270352 DCTP [cytosol] + 0.00022315 5,10-Methylenetetrahydrofolate [cytosol] + 0.0261836 DTTP [cytosol] + 0.0568813 L-Tryptophan [cytosol] + 0.423447 L-Valine [cytosol] + 0.137989 L-Tyrosine [cytosol] + 0.00022315 Protoheme [cytosol] + 0.0194691 KDO(2)-lipid IV(A) [periplasm] + 0.0139034 Two disacharide linked murein units, pentapeptide crosslinked tetrapeptide (A2pm->D-ala) (middle of chain) [periplasm] + 0.0210742 Phosphatidylethanolamine (dihexadec-9enoyl, n-C16:1) [periplasm] + 0.00022315 Siroheme [cytosol] => 53.9864 ADP [cytosol] + 53.982 Phosphate [cytosol] + 53.9864 H+ [cytosol] + 0.774424 Diphosphate [cytosol]